Exopolysaccharide biosynthesis - Salmonella enterica subsp. enterica serovar Dublin
KEGG pathway sed00543
Organism: Salmonella enterica subsp. enterica serovar Dublin (Prokaryotes > Bacteria > Enterobacteria > Salmonella)
Derived from the reference map by orthology, which does not show that the pathway is active here.
Class: Metabolism > Glycan biosynthesis and metabolism

Extracellular polysaccharides or exopolysaccharides (EPS) are diverse macromolecules synthesized by microorganisms and secreted into the surrounding environment. Major parts of biofilms for bacterial communities are formed by exopolysaccharides, such as colonic acid, alginate, Psl polysaccharide, poly-N-acetyl-glucosamine and vibrio polysaccharide. Other examples of EPSs include amylovoran and stewartan in plant-pathogenic bacteria, as well as industrially used xanthan.

## Genes
  cysE (SeD_A4085): serine O-acetyltransferase [K00640; EC 2.3.1.30]
  wecA (SeD_A4306): undecaprenyl-phosphate alpha-N-acetylglucosaminyl 1-phosphatetransferase [K02851; EC 2.7.8.33, 2.7.8.35]
  SeD_A4317: glycosyl transferase, WecB/TagA/CpsF family [K02852; EC 2.4.1.180]
  wcaI (SeD_A2446): putative colanic acid biosynthesis glycosyltransferase WcaI [K03208]
  SeD_A2443: undecaprenyl-phosphate glucose phosphotransferase [K03606; EC 2.7.8.31]
  SeD_A2450: putative colanic acid biosynthesis acetyltransferase WcaF [K03818; EC 2.3.1.-]
  SeD_A2454: putative colanic acid biosynthesis acetyltransferase WcaB [K03819; EC 2.3.1.-]
  wecF (SeD_A4315): TDP-Fuc4NAc:lipid II Fuc4Nac transferase [K12582; EC 2.4.1.325]
  SeD_A2451: putative colanic acid biosynthesis glycosyltransferase WcaE [K13683; EC 2.4.-.-]
  SeD_A2453: putative colanic acid biosynthesis glycosyltransferase WcaC [K13684; EC 2.4.-.-]
  SeD_A2440: colanic acid/amylovoran/stewartan biosynthesis glycosyltransferase WcaL/AmsK/CpsK [K16703; EC 2.4.-.-]
  SeD_A2441: colanic acid/amylovoran biosynthesis protein WcaK/AmsJ [K16710]
  SeD_A2455: putative colanic acid biosynthesis glycosyltransferase WcaA [K25875]
